Starch and sucrose metabolism in an organism or community that the file does not name
Subsystem of B_clarus (behzadk/ParaGEM), a genome-scale metabolic model of an organism or community that the file does not name. It holds 3 reactions and 3 genes.
The model file names no subsystems; reactions are grouped by the subsystem or pathway that their identifiers have in BiGG, VMH, KEGG or MetaCyc, so a group may be only a fragment of its pathway.

1. Beta-glucosidase (BGLA), EC 3.2.1.74
   H2O + Cellobiose -> 2 D-Glucose  (cytosol)
   Genes: EGF50787_1

2. Alpha glucosidase (MALT), EC 3.2.1.20
   H2O + Maltose -> 2 D-Glucose  (cytosol)
   Genes: EGF49651_1

3. Maltose phosphorylase (MPL), EC 2.4.1.8
   Maltose + Phosphate -> D-Glucose + Beta D Glucose 1 phosphate  (cytosol)
   Genes: EGF50742_1